105841.0 (lanl/friendlyNets): Citrate cycle (TCA cycle)
Organism: Anaerostipes caccae
7 reactions and 7 genes.
The model file names no subsystems; reactions are grouped by the subsystem or pathway that their identifiers have in BiGG, VMH, KEGG or MetaCyc, so a group may be only a fragment of its pathway.

1. Pyruvate:carbon-dioxide ligase (ADP-forming) (rxn00250_c0), EC 6.4.1.1
   ATP + Pyruvate + H2CO3 => ADP + Phosphate + Oxaloacetate + H+  (cytosol)
   Genes: UBS41999.1

2. acetyl-CoA:oxaloacetate C-acetyltransferase (thioester-hydrolysing) (rxn00256_c0), EC 2.3.3.1, 2.3.3.16, 2.3.3.3
   H2O + Acetyl-CoA + Oxaloacetate => CoA + H+ + Citrate  (cytosol)
   Genes: UBS43263.1 or UBS41488.1

3. citrate hydro-lyase (cis-aconitate-forming) (rxn00974_c0), EC 4.2.1.3, 4.2.1.4
   Citrate <=> H2O + cis-Aconitate  (cytosol)
   Genes: UBS42664.1

4. isocitrate hydro-lyase (cis-aconitate-forming) (rxn01388_c0), EC 4.2.1.3
   Isocitrate <=> cis-Aconitate + H2O  (cytosol)
   Genes: UBS42664.1

5. (S)-malate hydro-lyase (fumarate-forming) (rxn00799_c0), EC 4.2.1.2
   L-Malate <=> H2O + Fumarate  (cytosol)
   Genes: UBS44022.1 or UBS44021.1

6. Isocitrate:NADP+ oxidoreductase (decarboxylating) (rxn01387_c0), EC 1.1.1.42
   Isocitrate + NADP <=> NADPH + H+ + Oxalosuccinate  (cytosol)
   Genes: UBS43280.1

7. oxalosuccinate carboxy-lyase (2-oxoglutarate-forming) (rxn00199_c0), EC 1.1.1.42, 4.1.1.-
   Oxalosuccinate + H+ => 2-Oxoglutarate + CO2  (cytosol)
   Genes: UBS43280.1